A KEGG organism pathway
Organism: Pseudomonas fuscovaginae (Prokaryotes > Bacteria > other Gammaproteobacteria > Pseudomonas)
The steps and any description are KEGG's general ones. This genome's genes are matched to them by orthology.
Only part of this genome's gene assignments is listed here.

[Reaction sequence 1 (genes listed for only part of it)]
(1) Pyruvate => (S)-2-Acetolactate. (S)-2-Acetolactate + CO2 <=> 2 Pyruvate (R00226, EC 2.2.1.6). Catalysed by acetolactate synthase I/III small subunit: ilvN (NLK61_17690).
(2) (S)-2-Acetolactate <=> 3-Hydroxy-3-methyl-2-oxobutanoic acid (R05071, EC 1.1.1.86). Catalysed by ketol-acid reductoisomerase: ilvC (NLK61_17695).
(3) 3-Hydroxy-3-methyl-2-oxobutanoic acid => (R)-2,3-Dihydroxy-3-methylbutanoate. (R)-2,3-Dihydroxy-3-methylbutanoate + NADP+ <=> 3-Hydroxy-3-methyl-2-oxobutanoic acid + NADPH + H+ (R04440, EC 1.1.1.86). Catalysed by ketol-acid reductoisomerase: ilvC.
* Alternative to steps 2-3: (S)-2-Acetolactate => (R)-2,3-Dihydroxy-3-methylbutanoate. (R)-2,3-Dihydroxy-3-methylbutanoate + NADP+ <=> (S)-2-Acetolactate + NADPH + H+ (R04439, EC 1.1.1.86). Catalysed by ketol-acid reductoisomerase: ilvC.
(4) (R)-2,3-Dihydroxy-3-methylbutanoate => 3-Methyl-2-oxobutanoic acid. (R)-2,3-Dihydroxy-3-methylbutanoate <=> 3-Methyl-2-oxobutanoic acid + H2O (R04441, EC 4.2.1.9). Catalysed by dihydroxy-acid dehydratase: ilvD (NLK61_15305).
(5) 3-Methyl-2-oxobutanoic acid <=> L-Valine. Reaction R01214.
(6) New starting compound: 2-Oxobutanoate => (S)-2-Aceto-2-hydroxybutanoate. Pyruvate + 2-Oxobutanoate <=> (S)-2-Aceto-2-hydroxybutanoate + CO2 (R08648, EC 2.2.1.6). Catalysed by acetolactate synthase I/III small subunit: ilvN.
(7) (S)-2-Aceto-2-hydroxybutanoate <=> (R)-3-Hydroxy-3-methyl-2-oxopentanoate (R05069, EC 1.1.1.86). Catalysed by ketol-acid reductoisomerase: ilvC.
(8) (R)-3-Hydroxy-3-methyl-2-oxopentanoate => (R)-2,3-Dihydroxy-3-methylpentanoate. (R)-2,3-Dihydroxy-3-methylpentanoate + NADP+ <=> (R)-3-Hydroxy-3-methyl-2-oxopentanoate + NADPH + H+ (R05068, EC 1.1.1.86). Catalysed by ketol-acid reductoisomerase: ilvC.
(9) (R)-2,3-Dihydroxy-3-methylpentanoate => (S)-3-Methyl-2-oxopentanoic acid. (R)-2,3-Dihydroxy-3-methylpentanoate <=> (S)-3-Methyl-2-oxopentanoic acid + H2O (R05070, EC 4.2.1.9). Catalysed by dihydroxy-acid dehydratase: ilvD.
(10) (S)-3-Methyl-2-oxopentanoic acid <=> L-Isoleucine. Reaction R02199.

[Reaction sequence 2 (genes listed for only part of it)]
(1) L-Aspartate => 4-Phospho-L-aspartate. Reaction R00480.
(2) 4-Phospho-L-aspartate => L-Aspartate 4-semialdehyde. L-Aspartate 4-semialdehyde + Orthophosphate + NADP+ <=> 4-Phospho-L-aspartate + NADPH + H+ (R02291, EC 1.2.1.11). Catalysed by aspartate-semialdehyde dehydrogenase: asd (NLK61_23500).
(3) L-Aspartate 4-semialdehyde => (2S,4S)-4-Hydroxy-2,3,4,5-tetrahydrodipicolinate. Reaction R10147.
(4) (2S,4S)-4-Hydroxy-2,3,4,5-tetrahydrodipicolinate => 2,3,4,5-Tetrahydrodipicolinate. 2,3,4,5-Tetrahydrodipicolinate + NAD+ + H2O <=> (2S,4S)-4-Hydroxy-2,3,4,5-tetrahydrodipicolinate + NADH + H+ (R04198, EC 1.17.1.8). Catalysed by 4-hydroxy-tetrahydrodipicolinate reductase: dapB (NLK61_17445). Alternatively: 2,3,4,5-Tetrahydrodipicolinate + NADP+ + H2O <=> (2S,4S)-4-Hydroxy-2,3,4,5-tetrahydrodipicolinate + NADPH + H+ (R04199, EC 1.17.1.8). Catalysed by 4-hydroxy-tetrahydrodipicolinate reductase: dapB.
(5) 2,3,4,5-Tetrahydrodipicolinate => N-Succinyl-2-L-amino-6-oxoheptanedioate. Succinyl-CoA + 2,3,4,5-Tetrahydrodipicolinate + H2O <=> CoA + N-Succinyl-2-L-amino-6-oxoheptanedioate (R04365, EC 2.3.1.117). Catalysed by 2,3,4,5-tetrahydropyridine-2,6-dicarboxylate N-succinyltransferase: dapD (NLK61_07390).
(6) N-Succinyl-2-L-amino-6-oxoheptanedioate => N-Succinyl-LL-2,6-diaminoheptanedioate. N-Succinyl-LL-2,6-diaminoheptanedioate + 2-Oxoglutarate <=> N-Succinyl-2-L-amino-6-oxoheptanedioate + L-Glutamate (R04475, EC 2.6.1.17). Catalysed by N-succinyldiaminopimelate aminotransferase: dapC (NLK61_07330).
(7) N-Succinyl-LL-2,6-diaminoheptanedioate => LL-2,6-Diaminoheptanedioate. N-Succinyl-LL-2,6-diaminoheptanedioate + H2O <=> Succinate + LL-2,6-Diaminoheptanedioate (R02734, EC 3.5.1.18). Catalysed by succinyl-diaminopimelate desuccinylase: dapE (NLK61_07415).
(8) LL-2,6-Diaminoheptanedioate <=> meso-2,6-Diaminoheptanedioate (R02735, EC 5.1.1.7). Catalysed by diaminopimelate epimerase: dapF (NLK61_01985).
(9) meso-2,6-Diaminoheptanedioate => L-Lysine. meso-2,6-Diaminoheptanedioate <=> L-Lysine + CO2 (R00451, EC 4.1.1.20). Catalysed by diaminopimelate decarboxylase: lysA (NLK61_03240).

[Reaction sequence 3 (genes listed for only part of it)]
(1) 5-Phospho-alpha-D-ribose 1-diphosphate => 1-(5-Phospho-D-ribosyl)-ATP. 1-(5-Phospho-D-ribosyl)-ATP + Diphosphate <=> ATP + 5-Phospho-alpha-D-ribose 1-diphosphate (R01071, EC 2.4.2.17). Catalysed by ATP phosphoribosyltransferase: hisG (NLK61_18325).
(2) 1-(5-Phospho-D-ribosyl)-ATP => Phosphoribosyl-AMP. 1-(5-Phospho-D-ribosyl)-ATP + H2O <=> Phosphoribosyl-AMP + Diphosphate (R04035, EC 3.6.1.31). Catalysed by phosphoribosyl-ATP pyrophosphohydrolase: NLK61_11405.
(3) Phosphoribosyl-AMP => 5-(5-Phospho-D-ribosylaminoformimino)-1-(5-phosphoribosyl)-imidazole-4-carboxamide. Phosphoribosyl-AMP + H2O <=> 5-(5-Phospho-D-ribosylaminoformimino)-1-(5-phosphoribosyl)-imidazole-4-carboxamide (R04037, EC 3.5.4.19). Catalysed by phosphoribosyl-AMP cyclohydrolase: hisI (NLK61_11400).
(4) 5-(5-Phospho-D-ribosylaminoformimino)-1-(5-phosphoribosyl)-imidazole-4-carboxamide <=> N-(5'-Phospho-D-1'-ribulosylformimino)-5-amino-1-(5''-phospho-D-ribosyl)-4-imidazolecarboxamide (R04640, EC 5.3.1.16). Catalysed by phosphoribosylformimino-5-aminoimidazole carboxamide ribotide isomerase: hisA (NLK61_11675).
(5) N-(5'-Phospho-D-1'-ribulosylformimino)-5-amino-1-(5''-phospho-D-ribosyl)-4-imidazolecarboxamide => D-erythro-1-(Imidazol-4-yl)glycerol 3-phosphate. N-(5'-Phospho-D-1'-ribulosylformimino)-5-amino-1-(5''-phospho-D-ribosyl)-4-imidazolecarboxamide + L-Glutamine <=> D-erythro-1-(Imidazol-4-yl)glycerol 3-phosphate + 1-(5'-Phosphoribosyl)-5-amino-4-imidazolecarboxamide + L-Glutamate (R04558, EC 4.3.2.10). Catalysed by imidazole glycerol-phosphate synthase subunit HisF: hisF (NLK61_11670); imidazole glycerol-phosphate synthase subunit HisH: hisH (NLK61_11685).
(6) D-erythro-1-(Imidazol-4-yl)glycerol 3-phosphate => 3-(Imidazol-4-yl)-2-oxopropyl phosphate. D-erythro-1-(Imidazol-4-yl)glycerol 3-phosphate <=> 3-(Imidazol-4-yl)-2-oxopropyl phosphate + H2O (R03457, EC 4.2.1.19). Catalysed by imidazoleglycerol-phosphate dehydratase: hisB (NLK61_11690).
(7) 3-(Imidazol-4-yl)-2-oxopropyl phosphate => L-Histidinol phosphate. L-Histidinol phosphate + 2-Oxoglutarate <=> 3-(Imidazol-4-yl)-2-oxopropyl phosphate + L-Glutamate (R03243, EC 2.6.1.9). Catalysed by histidinol-phosphate aminotransferase: hisC (NLK61_18335).
(8) L-Histidinol phosphate => L-Histidinol. Reaction R03013.
(9) L-Histidinol => L-Histidinal. L-Histidinol + NAD+ <=> L-Histidinal + NADH + H+ (R03012, EC 1.1.1.23). Catalysed by histidinol dehydrogenase: hisD (NLK61_18330).
(10) L-Histidinal => L-Histidine. L-Histidinal + H2O + NAD+ <=> L-Histidine + NADH + H+ (R01163, EC 1.1.1.23). Catalysed by histidinol dehydrogenase: hisD.

[Reaction sequence 4 (genes listed for only part of it)]
(1) Phosphoenolpyruvate + D-Erythrose 4-phosphate => 2-Dehydro-3-deoxy-D-arabino-heptonate 7-phosphate. Phosphoenolpyruvate + D-Erythrose 4-phosphate + H2O <=> 2-Dehydro-3-deoxy-D-arabino-heptonate 7-phosphate + Orthophosphate (R01826, EC 2.5.1.54). Catalysed by 3-deoxy-7-phosphoheptulonate synthase: NLK61_24285.
(2) 2-Dehydro-3-deoxy-D-arabino-heptonate 7-phosphate => 3-Dehydroquinate. 2-Dehydro-3-deoxy-D-arabino-heptonate 7-phosphate <=> 3-Dehydroquinate + Orthophosphate (R03083, EC 4.2.3.4). Catalysed by 3-dehydroquinate synthase: aroB (NLK61_11255).
(3) 3-Dehydroquinate => 3-Dehydroshikimate. Reaction R03084.
(4) 3-Dehydroshikimate => Shikimate. Shikimate + NADP+ <=> 3-Dehydroshikimate + NADPH + H+ (R02413, EC 1.1.1.25). Catalysed by shikimate dehydrogenase: aroE (NLK61_13150).
(5) Shikimate => Shikimate 3-phosphate. ATP + Shikimate <=> ADP + Shikimate 3-phosphate (R02412, EC 2.7.1.71). Catalysed by shikimate kinase: aroK (NLK61_11260).
(6) Shikimate 3-phosphate => 5-O-(1-Carboxyvinyl)-3-phosphoshikimate. Reaction R03460.
(7) 5-O-(1-Carboxyvinyl)-3-phosphoshikimate => Chorismate. 5-O-(1-Carboxyvinyl)-3-phosphoshikimate <=> Chorismate + Orthophosphate (R01714, EC 4.2.3.5). Catalysed by chorismate synthase: aroC (NLK61_22295).

[Reaction sequence 5 (genes listed for only part of it)]
(1) Chorismate => Anthranilate. Chorismate + Ammonia <=> Anthranilate + Pyruvate + H2O (R00985, EC 4.1.3.27). Catalysed by anthranilate synthase component I: trpE (NLK61_16545). Alternatively: Chorismate + L-Glutamine <=> Anthranilate + Pyruvate + L-Glutamate (R00986, EC 4.1.3.27). Catalysed by anthranilate synthase component I: trpE.
(2) Anthranilate => N-(5-Phospho-D-ribosyl)anthranilate. Reaction R01073.
(3) N-(5-Phospho-D-ribosyl)anthranilate <=> 1-(2-Carboxyphenylamino)-1-deoxy-D-ribulose 5-phosphate (R03509, EC 5.3.1.24). Catalysed by phosphoribosylanthranilate isomerase: NLK61_23520.
(4) 1-(2-Carboxyphenylamino)-1-deoxy-D-ribulose 5-phosphate => Indoleglycerol phosphate. 1-(2-Carboxyphenylamino)-1-deoxy-D-ribulose 5-phosphate <=> Indoleglycerol phosphate + CO2 + H2O (R03508, EC 4.1.1.48). Catalysed by indole-3-glycerol phosphate synthase: trpC (NLK61_16560).
(5) Indoleglycerol phosphate => L-Tryptophan. L-Serine + Indoleglycerol phosphate <=> L-Tryptophan + D-Glyceraldehyde 3-phosphate + H2O (R02722, EC 4.2.1.20). Catalysed by tryptophan synthase alpha chain: trpA (NLK61_13105).

[Reaction sequence 6]
(1) D-Fructose 6-phosphate + D-Glyceraldehyde 3-phosphate <=> D-Erythrose 4-phosphate + D-Xylulose 5-phosphate (R01067, EC 2.2.1.1). Catalysed by transketolase: NLK61_25535.
(2) D-Erythrose 4-phosphate + D-Fructose 6-phosphate <=> Sedoheptulose 7-phosphate + D-Glyceraldehyde 3-phosphate. Sedoheptulose 7-phosphate + D-Glyceraldehyde 3-phosphate <=> D-Erythrose 4-phosphate + D-Fructose 6-phosphate (R08575, EC 2.2.1.2). Catalysed by transaldolase: tal (NLK61_01735).
(3) Sedoheptulose 7-phosphate + D-Glyceraldehyde 3-phosphate <=> D-Ribose 5-phosphate + D-Xylulose 5-phosphate (R01641, EC 2.2.1.1). Catalysed by transketolase: NLK61_25535.
(4) D-Xylulose 5-phosphate <=> D-Ribulose 5-phosphate. D-Ribulose 5-phosphate <=> D-Xylulose 5-phosphate (R01529, EC 5.1.3.1). Catalysed by ribulose-phosphate 3-epimerase: rpe (NLK61_16535).
(5) D-Ribulose 5-phosphate <=> D-Ribose 5-phosphate. D-Ribose 5-phosphate <=> D-Ribulose 5-phosphate (R01056, EC 5.3.1.6). Catalysed by ribose 5-phosphate isomerase A: rpiA (NLK61_15150).

[Reaction sequence 7 (genes listed for only part of it)]
(1) L-Glutamate => N-Acetyl-L-glutamate. Acetyl-CoA + L-Glutamate <=> CoA + N-Acetyl-L-glutamate (R00259, EC 2.3.1.1). Catalysed by amino-acid N-acetyltransferase: argA (NLK61_15025).
(2) N-Acetyl-L-glutamate => N-Acetyl-L-glutamate 5-phosphate. ATP + N-Acetyl-L-glutamate <=> ADP + N-Acetyl-L-glutamate 5-phosphate (R02649, EC 2.7.2.8). Catalysed by acetylglutamate kinase: argB (NLK61_14100).
(3) N-Acetyl-L-glutamate 5-phosphate => N-Acetyl-L-glutamate 5-semialdehyde. N-Acetyl-L-glutamate 5-semialdehyde + Orthophosphate + NADP+ <=> N-Acetyl-L-glutamate 5-phosphate + NADPH + H+ (R03443, EC 1.2.1.38). Catalysed by N-acetyl-gamma-glutamyl-phosphate reductase: argC (NLK61_16605).
(4) N-Acetyl-L-glutamate 5-semialdehyde => N-Acetylornithine. Reaction R02283.
(5) N-Acetylornithine => L-Ornithine. N-Acetylornithine + H2O <=> Acetate + L-Ornithine (R00669, EC 3.5.1.16). Catalysed by acetylornithine deacetylase: argE (NLK61_15020), argE (NLK61_20685), argE (NLK61_24635).

[Reaction sequence 8 (genes listed for only part of it)]
(1) Glycerone phosphate <=> D-Glyceraldehyde 3-phosphate. D-Glyceraldehyde 3-phosphate <=> Glycerone phosphate (R01015, EC 5.3.1.1). Catalysed by triosephosphate isomerase (TIM): tpiA (NLK61_17495).
(2) D-Glyceraldehyde 3-phosphate <=> 3-Phospho-D-glyceroyl phosphate. Reaction R01061 or R01063.
(3) 3-Phospho-D-glyceroyl phosphate <=> 3-Phospho-D-glycerate. Reaction R01512.
(4) 3-Phospho-D-glycerate <=> 2-Phospho-D-glycerate. 2-Phospho-D-glycerate <=> 3-Phospho-D-glycerate (R01518, EC 5.4.2.12). Catalysed by 2,3-bisphosphoglycerate-independent phosphoglycerate mutase: gpmI (NLK61_11645).
(5) 2-Phospho-D-glycerate <=> Phosphoenolpyruvate. 2-Phospho-D-glycerate <=> Phosphoenolpyruvate + H2O (R00658, EC 4.2.1.11). Catalysed by enolase 1/2/3: eno (NLK61_07215).
(6) Phosphoenolpyruvate => Pyruvate. ATP + Pyruvate <=> ADP + Phosphoenolpyruvate (R00200, EC 2.7.1.40). Catalysed by pyruvate kinase: pyk (NLK61_20800).

[Reaction sequence 9]
(1) Chorismate <=> Prephenate (R01715, EC 5.4.99.5). Catalysed by chorismate mutase / prephenate dehydratase: pheA (NLK61_22495).
(2) Prephenate => Phenylpyruvate. Prephenate <=> Phenylpyruvate + H2O + CO2 (R01373, EC 4.2.1.51). Catalysed by chorismate mutase / prephenate dehydratase: pheA.
(3) Phenylpyruvate => L-Phenylalanine. L-Phenylalanine + 2-Oxoglutarate <=> Phenylpyruvate + L-Glutamate (R00694, EC 2.6.1.57, 2.6.1.9). Catalysed by histidinol-phosphate aminotransferase: hisC; aromatic-amino-acid transaminase: NLK61_23310.

[Reaction sequence 10]
(1) L-Serine + L-Homocysteine => L-Cystathionine. L-Serine + L-Homocysteine <=> L-Cystathionine + H2O (R01290, EC 4.2.1.22). Catalysed by cystathionine beta-synthase: NLK61_28220.
(2) L-Cystathionine => L-Cysteine. L-Cystathionine + H2O <=> L-Cysteine + Ammonia + 2-Oxobutanoate (R01001, EC 4.4.1.1). Catalysed by cystathionine gamma-lyase: NLK61_28225.

[Reaction sequence 11 (genes listed for only part of it)]
(1) Oxaloacetate + Acetyl-CoA => Citrate. Citrate + CoA <=> Acetyl-CoA + H2O + Oxaloacetate (R00351, EC 2.3.3.1, 2.3.3.5). Catalysed by citrate synthase: gltA (NLK61_06040); 2-methylcitrate synthase: prpC (NLK61_05615).
(2) Citrate => Isocitrate. Citrate <=> cis-Aconitate + H2O (R01325, EC 4.2.1.3). Catalysed by aconitate hydratase 2 / 2-methylisocitrate dehydratase: acnB (NLK61_22970); aconitate hydratase A / 2-methylisocitrate dehydratase: acnA (NLK61_04520). Then: Isocitrate <=> cis-Aconitate + H2O (R01900, EC 4.2.1.3). Catalysed by aconitate hydratase 2 / 2-methylisocitrate dehydratase: acnB; aconitate hydratase A / 2-methylisocitrate dehydratase: acnA. Alternatively: Citrate <=> Isocitrate (R01324, EC 4.2.1.3). Catalysed by aconitate hydratase 2 / 2-methylisocitrate dehydratase: acnB; aconitate hydratase A / 2-methylisocitrate dehydratase: acnA.
(3) Isocitrate => 2-Oxoglutarate. Reaction R01899 then R00268 or R00267 or R00709.

[Reaction sequence 12 (genes listed for only part of it)]
(1) L-Glutamate => L-Glutamyl 5-phosphate. ATP + L-Glutamate <=> ADP + L-Glutamyl 5-phosphate (R00239, EC 2.7.2.11). Catalysed by glutamate 5-kinase: proB (NLK61_09125).
(2) L-Glutamyl 5-phosphate => L-Glutamate 5-semialdehyde. Reaction R03313.
(3) L-Glutamate 5-semialdehyde => (S)-1-Pyrroline-5-carboxylate. L-Glutamate 5-semialdehyde <=> (S)-1-Pyrroline-5-carboxylate + H2O (R03314). Non-enzymatic.
(4) (S)-1-Pyrroline-5-carboxylate => L-Proline. L-Proline + NADP+ <=> (S)-1-Pyrroline-5-carboxylate + NADPH + H+ (R01251, EC 1.5.1.2). Catalysed by pyrroline-5-carboxylate reductase: proC (NLK61_15475).

[Reaction sequence 13 (genes listed for only part of it)]
(1) L-Aspartate => 4-Phospho-L-aspartate. Reaction R00480.
(2) 4-Phospho-L-aspartate => L-Aspartate 4-semialdehyde. Reaction R02291 (asd), as in step 2 of reaction sequence 2.
(3) L-Aspartate 4-semialdehyde => L-Homoserine. Reaction R01773 or R01775.
(4) L-Homoserine => O-Succinyl-L-homoserine. Reaction R01777.
(5) O-Succinyl-L-homoserine => L-Cystathionine. Reaction R03260.
(6) From the product of step 3: L-Homoserine => O-Phospho-L-homoserine. ATP + L-Homoserine <=> ADP + O-Phospho-L-homoserine (R01771, EC 2.7.1.39). Catalysed by homoserine kinase type II: NLK61_12890.
(7) O-Phospho-L-homoserine => L-Cystathionine. Reaction R13363.
(8) L-Cystathionine => L-Homocysteine. L-Cystathionine + H2O <=> L-Homocysteine + Ammonia + Pyruvate (R01286, EC 4.4.1.13). Catalysed by cysteine-S-conjugate beta-lyase: NLK61_25910.
(9) L-Homocysteine => L-Methionine. 5-Methyltetrahydrofolate + L-Homocysteine <=> Tetrahydrofolate + L-Methionine (R00946, EC 2.1.1.13). Catalysed by 5-methyltetrahydrofolate--homocysteine methyltransferase: metH (NLK61_27925). Alternatively: 5-Methyltetrahydropteroyltri-L-glutamate + L-Homocysteine <=> Tetrahydropteroyltri-L-glutamate + L-Methionine (R04405, EC 2.1.1.14). Catalysed by 5-methyltetrahydropteroyltriglutamate--homocysteine methyltransferase: metE (NLK61_02010).

[Reaction sequence 14 (genes listed for only part of it)]
(1) Pyruvate => (R)-2-Methylmalate. Reaction R07399.
(2) (R)-2-Methylmalate => 2-Methylmaleate. (R)-2-Methylmalate <=> 2-Methylmaleate + H2O (R03896, EC 4.2.1.35). Catalysed by 3-isopropylmalate/(R)-2-methylmalate dehydratase large subunit: leuC (NLK61_01165), leuC (NLK61_23480); 3-isopropylmalate/(R)-2-methylmalate dehydratase small subunit: leuD (NLK61_01160), leuD (NLK61_23485).
(3) 2-Methylmaleate => D-erythro-3-Methylmalate. 2-Methylmaleate + H2O <=> D-erythro-3-Methylmalate (R03898, EC 4.2.1.35). Catalysed by 3-isopropylmalate/(R)-2-methylmalate dehydratase large subunit: leuC; 3-isopropylmalate/(R)-2-methylmalate dehydratase small subunit: leuD.
(4) D-erythro-3-Methylmalate => 2-Oxobutanoate. 2-Oxobutanoate + CO2 + NADH + H+ <=> D-erythro-3-Methylmalate + NAD+ (R00994, EC 1.1.1.85). Catalysed by 3-isopropylmalate dehydrogenase: leuB (NLK61_23495).

[Reaction sequence 15 (genes listed for only part of it)]
(1) 3-Phospho-D-glycerate <=> 3-Phosphonooxypyruvate. Reaction R01513.
(2) 3-Phosphonooxypyruvate <=> O-Phospho-L-serine. O-Phospho-L-serine + 2-Oxoglutarate <=> 3-Phosphonooxypyruvate + L-Glutamate (R04173, EC 2.6.1.52). Catalysed by phosphoserine aminotransferase: serC (NLK61_22490).
(3) O-Phospho-L-serine => L-Serine. O-Phospho-L-serine + H2O <=> L-Serine + Orthophosphate (R00582, EC 3.1.3.3). Catalysed by phosphoserine phosphatase: serB (NLK61_10780).

[Reaction sequence 16 (genes listed for only part of it)]
(1) Carbamoyl phosphate + L-Ornithine => L-Citrulline. Carbamoyl phosphate + L-Ornithine <=> Orthophosphate + L-Citrulline (R01398, EC 2.1.3.3). Catalysed by ornithine carbamoyltransferase: argF (NLK61_19300).
(2) L-Citrulline + L-Aspartate => N-(L-Arginino)succinate. Reaction R01954.
(3) N-(L-Arginino)succinate => L-Arginine + Fumarate. N-(L-Arginino)succinate <=> Fumarate + L-Arginine (R01086, EC 4.3.2.1). Catalysed by argininosuccinate lyase: argH (NLK61_14670).

[Further reactions]
* N-Acetyl-L-citrulline => L-Citrulline. N-Acetyl-L-citrulline + H2O <=> Acetate + L-Citrulline (R09107, EC 3.5.1.16). Catalysed by acetylornithine deacetylase: argE.
* L-Threonine => 2-Oxobutanoate. L-Threonine <=> 2-Oxobutanoate + Ammonia (R00996, EC 4.3.1.19). Catalysed by threonine dehydratase: ilvA (NLK61_15155), ilvA (NLK61_26705).
* L-Methionine => S-Adenosyl-L-methionine. Orthophosphate + Diphosphate + S-Adenosyl-L-methionine <=> ATP + L-Methionine + H2O (R00177, EC 2.5.1.6). Catalysed by S-adenosylmethionine synthetase: metK (NLK61_15700).
* O-Phospho-L-homoserine => L-Threonine. O-Phospho-L-homoserine + H2O <=> L-Threonine + Orthophosphate (R01466, EC 4.2.3.1). Catalysed by threonine synthase: thrC (NLK61_07670).
* D-Fructose 1,6-bisphosphate <=> D-Glyceraldehyde 3-phosphate. D-Fructose 1,6-bisphosphate <=> Glycerone phosphate + D-Glyceraldehyde 3-phosphate (R01068, EC 4.1.2.13). Catalysed by fructose-bisphosphate aldolase, class II: fba (NLK61_15735).
* 3-(4-Hydroxyphenyl)pyruvate => L-Tyrosine. L-Tyrosine + 2-Oxoglutarate <=> 3-(4-Hydroxyphenyl)pyruvate + L-Glutamate (R00734, EC 2.6.1.57, 2.6.1.9). Catalysed by histidinol-phosphate aminotransferase: hisC; aromatic-amino-acid transaminase: NLK61_23310.
* Prephenate => L-Arogenate. Oxaloacetate + L-Arogenate <=> L-Aspartate + Prephenate (R01731, EC 2.6.1.57). Catalysed by aromatic-amino-acid transaminase: NLK61_23310.
* L-Arogenate => L-Phenylalanine. L-Arogenate <=> L-Phenylalanine + H2O + CO2 (R00691, EC 4.2.1.51). Catalysed by chorismate mutase / prephenate dehydratase: pheA.
* Pyruvate => Oxaloacetate. ATP + Pyruvate + HCO3- <=> ADP + Orthophosphate + Oxaloacetate (R00344, EC 6.4.1.1). Catalysed by pyruvate carboxylase subunit B: oadA (NLK61_13650).
* 3-Methyl-2-oxobutanoic acid => alpha-Isopropylmalate. alpha-Isopropylmalate + CoA <=> Acetyl-CoA + 3-Methyl-2-oxobutanoic acid + H2O (R01213, EC 2.3.3.13). Catalysed by 2-isopropylmalate synthase: leuA (NLK61_07850).
* alpha-Isopropylmalate => (2R,3S)-3-Isopropylmalate. (2R,3S)-3-Isopropylmalate <=> alpha-Isopropylmalate (R10170, EC 4.2.1.33). Catalysed by 3-isopropylmalate/(R)-2-methylmalate dehydratase large subunit: leuC; 3-isopropylmalate/(R)-2-methylmalate dehydratase small subunit: leuD.
* (2R,3S)-3-Isopropylmalate => 4-Methyl-2-oxopentanoate. (2R,3S)-3-Isopropylmalate + NAD+ <=> 4-Methyl-2-oxopentanoate + CO2 + NADH + H+ (R10052, EC 1.1.1.85). Catalysed by 3-isopropylmalate dehydrogenase: leuB.
* L-Aspartate => L-Asparagine. ATP + L-Aspartate + L-Glutamine + H2O <=> AMP + Diphosphate + L-Asparagine + L-Glutamate (R00578, EC 6.3.5.4). Catalysed by asparagine synthase (glutamine-hydrolysing): NLK61_22380.
* L-Glutamine => L-Glutamate. 2 L-Glutamate + NADP+ <=> L-Glutamine + 2-Oxoglutarate + NADPH + H+ (R00114, EC 1.4.1.13). Catalysed by glutamate synthase (NADPH) large chain: gltB (NLK61_11245).
* L-Serine => Pyruvate. L-Serine <=> Pyruvate + Ammonia (R00220, EC 4.3.1.19). Catalysed by threonine dehydratase: ilvA.
* (S)-1-Pyrroline-5-carboxylate => L-Proline. L-Proline + NAD+ <=> (S)-1-Pyrroline-5-carboxylate + NADH + H+ (R01248, EC 1.5.1.2). Catalysed by pyrroline-5-carboxylate reductase: proC.
* L-Phenylalanine => L-Tyrosine. Tetrahydrobiopterin + L-Phenylalanine + Oxygen <=> Dihydrobiopterin + L-Tyrosine + H2O (R01795, EC 1.14.16.1). Catalysed by phenylalanine-4-hydroxylase: phhA (NLK61_21735).
* O-Acetyl-L-serine => S-Sulfo-L-cysteine. O-Acetyl-L-serine + Thiosulfate <=> S-Sulfo-L-cysteine + Acetate (R03132, EC 2.5.1.144). Catalysed by S-sulfo-L-cysteine synthase (O-acetyl-L-serine-dependent): cysM (NLK61_20315).
* L-Histidinol => L-Histidine. L-Histidinol + 2 NAD+ + H2O <=> L-Histidine + 2 NADH + 2 H+ (R01158, EC 1.1.1.23). Catalysed by histidinol dehydrogenase: hisD.

This pathway is Biosynthesis of amino acids - Pseudomonas fuscovaginae.
KEGG pathway pfuv01230
Class: Pathway map

[Modules complete in this genome]
* Valine/isoleucine biosynthesis, pyruvate => valine / 2-oxobutanoate => isoleucine (M00019)
* Shikimate pathway, phosphoenolpyruvate + erythrose-4P => chorismate (M00022)
* Tryptophan biosynthesis, chorismate => tryptophan (M00023)
* Phenylalanine biosynthesis, chorismate => phenylpyruvate => phenylalanine (M00024)
* Histidine biosynthesis, PRPP => histidine (M00026)
* Ornithine biosynthesis, glutamate => ornithine (M00028)
* Cysteine biosynthesis, homocysteine + serine => cysteine (M00338)
* Citrate cycle, first carbon oxidation, oxaloacetate => 2-oxoglutarate (M00010)
* Glycolysis, core module involving three-carbon compounds (M00002)
* Pentose phosphate pathway, non-oxidative phase, fructose-6P => ribose-5P (M00007)
* Proline biosynthesis, glutamate => proline (M00015)
* Lysine biosynthesis, succinyl-DAP pathway, aspartate => lysine (M00016)
* Isoleucine biosynthesis, threonine => 2-oxobutanoate => isoleucine (M00570)
* Leucine biosynthesis, 2-oxoisovalerate => 2-oxoisocaproate (M00432)
